Cardiolipin Biosynthesis CL(16:1(9Z)/22:5(7Z,10Z,13Z,16Z,19Z)/22:5(7Z,10Z,13Z,16Z,19Z)/22:5(4Z,7Z,10Z,13Z,16Z)) (SMP0069338, PW070351)

Organism: Mus musculus
Category: Metabolic

Description:
Cardiolipin (CL) is an important component of the inner mitochondrial membrane where it constitutes about 20% of the total lipid composition. It is essential for the optimal function of numerous enzymes that are involved in mitochondrial energy metabolism (Wikipedia). Cardiolipin biosynthesis occurs mainly in the mitochondria, but there also exists an alternative synthesis route for CDP-diacylglycerol that takes place in the endoplasmic reticulum. This second route may supplement this pathway. All membrane-localized enzymes are coloured dark green in the image. First, dihydroxyacetone phosphate (or glycerone phosphate) from glycolysis is used by the cytosolic enzyme glycerol-3-phosphate dehydrogenase [NAD(+)] to synthesize sn-glycerol 3-phosphate. Second, the mitochondrial outer membrane enzyme glycerol-3-phosphate acyltransferase esterifies an acyl-group to the sn-1 position of sn-glycerol 3-phosphate to form 1-acyl-sn-glycerol 3-phosphate (lysophosphatidic acid or LPA). Third, the enzyme 1-acyl-sn-glycerol-3-phosphate acyltransferase converts LPA into phosphatidic acid (PA or 1,2-diacyl-sn-glycerol 3-phosphate) by esterifying an acyl-group to the sn-2 position of the glycerol backbone. PA is then transferred to the inner mitochondrial membrane to continue cardiolipin synthesis. Fourth, magnesium-dependent phosphatidate cytidylyltransferase catalyzes the conversion of PA into CDP-diacylglycerol. Fifth, CDP-diacylglycerol--glycerol-3-phosphate 3-phosphatidyltransferase synthesizes phosphatidylglycerophosphate (PGP). Sixth, phosphatidylglycerophosphatase and protein-tyrosine phosphatase dephosphorylates PGP to form phosphatidylglycerol (PG). Last, cardiolipin synthase catalyzes the synthesis of cardiolipin by transferring a phosphatidyl group from a second CDP-diacylglycerol to PG. It requires a divalent metal cation cofactor.

Proteins:
Glycerol-3-phosphate acyltransferase 1, mitochondrial (Gpam, Q61586); Phosphatidylglycerophosphatase and protein-tyrosine phosphatase 1 (Ptpmt1, Q66GT5); CDP-diacylglycerol--glycerol-3-phosphate 3-phosphatidyltransferase, mitochondrial (Pgs1, Q8BHF7); Phosphatidate cytidylyltransferase 2 (Cds2, Q99L43); 1-acyl-sn-glycerol-3-phosphate acyltransferase epsilon (Agpat5, Q9D1E8); Cardiolipin synthase (CMP-forming) (Crls1, Q80ZM8); Glycerol-3-phosphate dehydrogenase [NAD(+)], cytoplasmic (Gpd1, P13707)

Metabolites:
CDP-DG(16:1(9Z)/22:5(7Z,10Z,13Z,16Z,19Z)); CDP-DG(22:5(7Z,10Z,13Z,16Z,19Z)/22:5(4Z,7Z,10Z,13Z,16Z)); CL(16:1(9Z)/22:5(7Z,10Z,13Z,16Z,19Z)/22:5(7Z,10Z,13Z,16Z,19Z)/22:5(4Z,7Z,10Z,13Z,16Z)); Clupanodonoyl-CoA; Coenzyme A; Cytidine monophosphate; Cytidine triphosphate; Dihydroxyacetone phosphate; Glycerol 3-phosphate; Hydrogen Ion; LPA(16:1(9Z)/0:0); NAD; NADH; PA(16:1(9Z)/22:5(7Z,10Z,13Z,16Z,19Z)); PG(16:1(9Z)/22:5(7Z,10Z,13Z,16Z,19Z)); PGP(16:1(9Z)/22:5(7Z,10Z,13Z,16Z,19Z)); Palmitoleyl-CoA; Phosphate; Pyrophosphate; Water

Steps:
1. NADH + Dihydroxyacetone phosphate + Hydrogen Ion => NAD + Glycerol 3-phosphate; catalysed by Glycerol-3-phosphate dehydrogenase [NAD(+)], cytoplasmic (Gpd1)
2. Palmitoleyl-CoA + Glycerol 3-phosphate => Coenzyme A + LPA(16:1(9Z)/0:0); catalysed by Glycerol-3-phosphate acyltransferase 1, mitochondrial (Gpam)
3. Clupanodonoyl-CoA + LPA(16:1(9Z)/0:0) => Coenzyme A + PA(16:1(9Z)/22:5(7Z,10Z,13Z,16Z,19Z)); catalysed by 1-acyl-sn-glycerol-3-phosphate acyltransferase epsilon (Agpat5)
4. Transport: PA(16:1(9Z)/22:5(7Z,10Z,13Z,16Z,19Z)) [Mitochondrial Outer Membrane] => PA(16:1(9Z)/22:5(7Z,10Z,13Z,16Z,19Z)) [Mitochondrial Inner Membrane]
5. PA(16:1(9Z)/22:5(7Z,10Z,13Z,16Z,19Z)) + Cytidine triphosphate => Pyrophosphate + CDP-DG(16:1(9Z)/22:5(7Z,10Z,13Z,16Z,19Z)); catalysed by Phosphatidate cytidylyltransferase 2 (Cds2); EC 2.7.7.41
6. Glycerol 3-phosphate + CDP-DG(16:1(9Z)/22:5(7Z,10Z,13Z,16Z,19Z)) => Cytidine monophosphate + PGP(16:1(9Z)/22:5(7Z,10Z,13Z,16Z,19Z)); catalysed by CDP-diacylglycerol--glycerol-3-phosphate 3-phosphatidyltransferase, mitochondrial (Pgs1); EC 2.7.8.5
7. PGP(16:1(9Z)/22:5(7Z,10Z,13Z,16Z,19Z)) + Water => PG(16:1(9Z)/22:5(7Z,10Z,13Z,16Z,19Z)) + Phosphate; catalysed by Phosphatidylglycerophosphatase and protein-tyrosine phosphatase 1 (Ptpmt1)
8. CDP-DG(22:5(7Z,10Z,13Z,16Z,19Z)/22:5(4Z,7Z,10Z,13Z,16Z)) + PG(16:1(9Z)/22:5(7Z,10Z,13Z,16Z,19Z)) => Cytidine monophosphate + CL(16:1(9Z)/22:5(7Z,10Z,13Z,16Z,19Z)/22:5(7Z,10Z,13Z,16Z,19Z)/22:5(4Z,7Z,10Z,13Z,16Z)); catalysed by Cardiolipin synthase (CMP-forming) (Crls1)

Linked pathways:
Glycolysis via Dihydroxyacetone phosphate